2-Oxocarboxylic acid metabolism - Pantoea vagans FDAARGOS_160
KEGG pathway pagg01210
Organism: Pantoea vagans FDAARGOS_160 (Prokaryotes > Bacteria > Enterobacteria > Pantoea)
Genes are placed on KEGG's reference pathway by orthology. The organism may not use every step.
Class: Pathway map

2-Oxocarboxylic acids, also called 2-oxo acids and alpha-keto acids, are the most elementary set of metabolites that includes pyruvate (2-oxopropanoate), 2-oxobutanoate, oxaloacetate (2-oxosuccinate) and 2-oxoglutarate. This diagram illustrates the architecture of chain extension and modification reaction modules for 2-oxocarboxylic acids. The chain extension module RM001 is a tricarboxylic pathway where acetyl-CoA derived carbon is used to extend the chain length by one. The chain modification modules RM002 (including RM032) and RM033, together with a reductive amination step (RC00006 or RC00036), generate basic and branched-chain amino acids, respectively. The modification module RM030 is used in the biosynthesis of glucosinolates, a class of plant secondary metabolites, for conversion to oxime followed by addition of thio-glucose moiety. Furthermore, the chain extension from 2-oxoadipate to 2-oxosuberate is followed by coenzyme B biosynthesis in methonogenic archaea.

## Valine/isoleucine biosynthesis, pyruvate => valine / 2-oxobutanoate => isoleucine (module M00019, complete in this genome)
1) Pyruvate => (S)-2-Acetolactate. (S)-2-Acetolactate + CO2 <=> 2 Pyruvate (R00226, EC 2.2.1.6). Catalysed by acetolactate synthase I/II/III large subunit: AL522_03240, AL522_03710, AL522_07515; acetolactate synthase I/III small subunit: AL522_07520; acetolactate synthase II small subunit: AL522_03705.
2) (S)-2-Acetolactate <=> 3-Hydroxy-3-methyl-2-oxobutanoic acid (R05071, EC 1.1.1.86). Catalysed by ketol-acid reductoisomerase: AL522_03680.
3) 3-Hydroxy-3-methyl-2-oxobutanoic acid => (R)-2,3-Dihydroxy-3-methylbutanoate. (R)-2,3-Dihydroxy-3-methylbutanoate + NADP+ <=> 3-Hydroxy-3-methyl-2-oxobutanoic acid + NADPH + H+ (R04440, EC 1.1.1.86). Catalysed by ketol-acid reductoisomerase: AL522_03680.
* Alternative to steps 2-3: (S)-2-Acetolactate => (R)-2,3-Dihydroxy-3-methylbutanoate. (R)-2,3-Dihydroxy-3-methylbutanoate + NADP+ <=> (S)-2-Acetolactate + NADPH + H+ (R04439, EC 1.1.1.86). Catalysed by ketol-acid reductoisomerase: AL522_03680.
4) (R)-2,3-Dihydroxy-3-methylbutanoate => 3-Methyl-2-oxobutanoic acid. (R)-2,3-Dihydroxy-3-methylbutanoate <=> 3-Methyl-2-oxobutanoic acid + H2O (R04441, EC 4.2.1.9). Catalysed by dihydroxy-acid dehydratase: AL522_03695.
5) 3-Methyl-2-oxobutanoic acid <=> L-Valine. L-Valine + 2-Oxoglutarate <=> 3-Methyl-2-oxobutanoic acid + L-Glutamate (R01214, EC 2.6.1.42). Catalysed by branched-chain amino acid aminotransferase: AL522_03700.
6) New starting compound: 2-Oxobutanoate => (S)-2-Aceto-2-hydroxybutanoate. Pyruvate + 2-Oxobutanoate <=> (S)-2-Aceto-2-hydroxybutanoate + CO2 (R08648, EC 2.2.1.6). Catalysed by acetolactate synthase I/II/III large subunit: AL522_03240, AL522_03710, AL522_07515; acetolactate synthase I/III small subunit: AL522_07520; acetolactate synthase II small subunit: AL522_03705.
7) (S)-2-Aceto-2-hydroxybutanoate <=> (R)-3-Hydroxy-3-methyl-2-oxopentanoate (R05069, EC 1.1.1.86). Catalysed by ketol-acid reductoisomerase: AL522_03680.
8) (R)-3-Hydroxy-3-methyl-2-oxopentanoate => (R)-2,3-Dihydroxy-3-methylpentanoate. (R)-2,3-Dihydroxy-3-methylpentanoate + NADP+ <=> (R)-3-Hydroxy-3-methyl-2-oxopentanoate + NADPH + H+ (R05068, EC 1.1.1.86). Catalysed by ketol-acid reductoisomerase: AL522_03680.
9) (R)-2,3-Dihydroxy-3-methylpentanoate => (S)-3-Methyl-2-oxopentanoic acid. (R)-2,3-Dihydroxy-3-methylpentanoate <=> (S)-3-Methyl-2-oxopentanoic acid + H2O (R05070, EC 4.2.1.9). Catalysed by dihydroxy-acid dehydratase: AL522_03695.
10) (S)-3-Methyl-2-oxopentanoic acid <=> L-Isoleucine. L-Isoleucine + 2-Oxoglutarate <=> (S)-3-Methyl-2-oxopentanoic acid + L-Glutamate (R02199, EC 2.6.1.42). Catalysed by branched-chain amino acid aminotransferase: AL522_03700.

## Citrate cycle, first carbon oxidation, oxaloacetate => 2-oxoglutarate (module M00010, complete in this genome)
1) Oxaloacetate + Acetyl-CoA => Citrate. Citrate + CoA <=> Acetyl-CoA + H2O + Oxaloacetate (R00351, EC 2.3.3.1). Catalysed by citrate synthase: gltA (AL522_10035).
2) Citrate => Isocitrate. Citrate <=> cis-Aconitate + H2O (R01325, EC 4.2.1.3). Catalysed by aconitate hydratase: acnA (AL522_14690); aconitate hydratase 2 / 2-methylisocitrate dehydratase: acnB (AL522_07740). Then: Isocitrate <=> cis-Aconitate + H2O (R01900, EC 4.2.1.3). Catalysed by aconitate hydratase: acnA; aconitate hydratase 2 / 2-methylisocitrate dehydratase: acnB. Alternatively: Citrate <=> Isocitrate (R01324, EC 4.2.1.3). Catalysed by aconitate hydratase: acnA; aconitate hydratase 2 / 2-methylisocitrate dehydratase: acnB.
3) Isocitrate => 2-Oxoglutarate. Isocitrate + NADP+ <=> Oxalosuccinate + NADPH + H+ (R01899, EC 1.1.1.42). Catalysed by isocitrate dehydrogenase: AL522_12010. Then: Oxalosuccinate <=> 2-Oxoglutarate + CO2 (R00268, EC 1.1.1.42). Catalysed by isocitrate dehydrogenase: AL522_12010. Alternatively: Isocitrate + NADP+ <=> 2-Oxoglutarate + CO2 + NADPH + H+ (R00267, EC 1.1.1.42). Catalysed by isocitrate dehydrogenase: AL522_12010.

## Ornithine biosynthesis, glutamate => ornithine (module M00028, complete in this genome)
1) L-Glutamate => N-Acetyl-L-glutamate. Acetyl-CoA + L-Glutamate <=> CoA + N-Acetyl-L-glutamate (R00259, EC 2.3.1.1). Catalysed by amino-acid N-acetyltransferase: AL522_19615.
2) N-Acetyl-L-glutamate => N-Acetyl-L-glutamate 5-phosphate. ATP + N-Acetyl-L-glutamate <=> ADP + N-Acetyl-L-glutamate 5-phosphate (R02649, EC 2.7.2.8). Catalysed by acetylglutamate kinase: argB (AL522_03815).
3) N-Acetyl-L-glutamate 5-phosphate => N-Acetyl-L-glutamate 5-semialdehyde. N-Acetyl-L-glutamate 5-semialdehyde + Orthophosphate + NADP+ <=> N-Acetyl-L-glutamate 5-phosphate + NADPH + H+ (R03443, EC 1.2.1.38). Catalysed by N-acetyl-gamma-glutamyl-phosphate reductase: AL522_03820.
4) N-Acetyl-L-glutamate 5-semialdehyde => N-Acetylornithine. N-Acetylornithine + 2-Oxoglutarate <=> N-Acetyl-L-glutamate 5-semialdehyde + L-Glutamate (R02283, EC 2.6.1.11). Catalysed by acetylornithine/N-succinyldiaminopimelate aminotransferase: AL522_21765.
5) N-Acetylornithine => L-Ornithine. N-Acetylornithine + H2O <=> Acetate + L-Ornithine (R00669, EC 3.5.1.16). Catalysed by acetylornithine deacetylase: AL522_03825.

## Leucine biosynthesis, 2-oxoisovalerate => 2-oxoisocaproate (module M00432, complete in this genome)
1) 3-Methyl-2-oxobutanoic acid + Acetyl-CoA => alpha-Isopropylmalate. alpha-Isopropylmalate + CoA <=> Acetyl-CoA + 3-Methyl-2-oxobutanoic acid + H2O (R01213, EC 2.3.3.13). Catalysed by 2-isopropylmalate synthase: AL522_07510, leuA (AL522_13670).
2) alpha-Isopropylmalate => (2R,3S)-3-Isopropylmalate. alpha-Isopropylmalate <=> 2-Isopropylmaleate + H2O (R03968, EC 4.2.1.33). Catalysed by 3-isopropylmalate/(R)-2-methylmalate dehydratase large subunit: leuC (AL522_07500); 3-isopropylmalate/(R)-2-methylmalate dehydratase small subunit: leuD (AL522_07495). Then: (2R,3S)-3-Isopropylmalate <=> 2-Isopropylmaleate + H2O (R04001, EC 4.2.1.33). Catalysed by 3-isopropylmalate/(R)-2-methylmalate dehydratase large subunit: leuC; 3-isopropylmalate/(R)-2-methylmalate dehydratase small subunit: leuD.
3) (2R,3S)-3-Isopropylmalate => 4-Methyl-2-oxopentanoate. (2R,3S)-3-Isopropylmalate + NAD+ <=> (2S)-2-Isopropyl-3-oxosuccinate + NADH + H+ (R04426, EC 1.1.1.85). Catalysed by 3-isopropylmalate dehydrogenase: leuB (AL522_07505). Then: 4-Methyl-2-oxopentanoate + CO2 <=> (2S)-2-Isopropyl-3-oxosuccinate (R01652). Non-enzymatic.

## Ectoine biosynthesis, aspartate => ectoine (module M00033, partly present)
1) L-Aspartate => 4-Phospho-L-aspartate. ATP + L-Aspartate <=> ADP + 4-Phospho-L-aspartate (R00480, EC 2.7.2.4). Catalysed by aspartate kinase: AL522_05620.
2) 4-Phospho-L-aspartate => L-Aspartate 4-semialdehyde. L-Aspartate 4-semialdehyde + Orthophosphate + NADP+ <=> 4-Phospho-L-aspartate + NADPH + H+ (R02291, EC 1.2.1.11). Catalysed by aspartate-semialdehyde dehydrogenase: asd (AL522_22065).
3) L-Aspartate 4-semialdehyde => L-2,4-Diaminobutanoate. L-Glutamate + L-Aspartate 4-semialdehyde <=> 2-Oxoglutarate + L-2,4-Diaminobutanoate (R06977, EC 2.6.1.76). Catalysed by diaminobutyrate-2-oxoglutarate transaminase: AL522_02230.
4) L-2,4-Diaminobutanoate => N(gamma)-Acetyldiaminobutyrate. Reaction R06978. No gene is listed for this step.
5) N(gamma)-Acetyldiaminobutyrate => Ectoine. Reaction R06979. No gene is listed for this step.

## Isoleucine biosynthesis, pyruvate => 2-oxobutanoate (module M00535, partly present)
1) Pyruvate => (R)-2-Methylmalate. Reaction R07399. No gene is listed for this step.
2) (R)-2-Methylmalate => 2-Methylmaleate. (R)-2-Methylmalate <=> 2-Methylmaleate + H2O (R03896, EC 4.2.1.35). Catalysed by 3-isopropylmalate/(R)-2-methylmalate dehydratase large subunit: leuC; 3-isopropylmalate/(R)-2-methylmalate dehydratase small subunit: leuD.
3) 2-Methylmaleate => D-erythro-3-Methylmalate. 2-Methylmaleate + H2O <=> D-erythro-3-Methylmalate (R03898, EC 4.2.1.35). Catalysed by 3-isopropylmalate/(R)-2-methylmalate dehydratase large subunit: leuC; 3-isopropylmalate/(R)-2-methylmalate dehydratase small subunit: leuD.
4) D-erythro-3-Methylmalate => 2-Oxobutanoate. 2-Oxobutanoate + CO2 + NADH + H+ <=> D-erythro-3-Methylmalate + NAD+ (R00994, EC 1.1.1.85). Catalysed by 3-isopropylmalate dehydrogenase: leuB.

## Further reactions
* 2-Oxoglutarate <=> L-Glutamate. L-Alanine + 2-Oxoglutarate <=> Pyruvate + L-Glutamate (R00258, EC 2.6.1.2). Catalysed by alanine-synthesizing transaminase: AL522_17570.
* Links 2-Oxoglutarate + L-Phenylalanine and L-Glutamate + Phenylpyruvate. L-Phenylalanine + 2-Oxoglutarate <=> Phenylpyruvate + L-Glutamate (R00694, EC 2.6.1.1). Catalysed by aspartate aminotransferase: AL522_00705, AL522_19485; aspartate aminotransferase: AL522_11055.
* Links 2-Oxoglutarate + L-Tyrosine and L-Glutamate + 3-(4-Hydroxyphenyl)pyruvate. L-Tyrosine + 2-Oxoglutarate <=> 3-(4-Hydroxyphenyl)pyruvate + L-Glutamate (R00734, EC 2.6.1.1). Catalysed by aspartate aminotransferase: AL522_00705, AL522_19485; aspartate aminotransferase: AL522_11055.
* 2-Oxoglutarate => Succinyl-CoA. 2-Oxoglutarate + CoA + NAD+ <=> Succinyl-CoA + CO2 + NADH + H+ (R08549, EC 1.2.1.105). Catalysed by 2-oxoglutarate dehydrogenase E1 component: AL522_10060; dihydrolipoyl dehydrogenase: lpdA (AL522_07705); 2-oxoglutarate dehydrogenase E2 component (dihydrolipoamide succinyltransferase): AL522_10065.
* 2-Oxoadipate => Glutaryl-CoA. 2-Oxoadipate + CoA + NAD+ <=> Glutaryl-CoA + CO2 + NADH + H+ (R01933, EC 1.2.1.-). Catalysed by dihydrolipoyl dehydrogenase: lpdA; 2-oxoglutarate dehydrogenase E2 component (dihydrolipoamide succinyltransferase): AL522_10065.
* Pyruvate => Acetyl-CoA. Pyruvate + CoA + NAD+ <=> Acetyl-CoA + CO2 + NADH + H+ (R00209, EC 1.2.1.104). Catalysed by pyruvate dehydrogenase E1 component: aceE (AL522_07695); dihydrolipoyl dehydrogenase: lpdA; pyruvate dehydrogenase E2 component (dihydrolipoyllysine-residue acetyltransferase): aceF (AL522_07700).
* (S)-2-Acetolactate => (R)-Acetoin. (S)-2-Acetolactate <=> (R)-Acetoin + CO2 (R02948, EC 4.1.1.5). Catalysed by acetolactate decarboxylase: budA (AL522_03235).
* 3-Methyl-2-oxobutanoic acid => 2-Methylpropanoyl-CoA. 3-Methyl-2-oxobutanoic acid + CoA + NAD+ <=> 2-Methylpropanoyl-CoA + CO2 + NADH + H+ (R01210, EC 1.2.1.25). Catalysed by dihydrolipoyl dehydrogenase: lpdA.
* 2-Oxobutanoate <=> (S)-2-Aminobutanoate. (S)-2-Aminobutanoate + 2-Oxoglutarate <=> 2-Oxobutanoate + L-Glutamate (R10991, EC 2.6.1.42). Catalysed by branched-chain amino acid aminotransferase: AL522_03700.
* (S)-3-Methyl-2-oxopentanoic acid => (S)-2-Methylbutanoyl-CoA. (S)-3-Methyl-2-oxopentanoic acid + CoA + NAD+ <=> (S)-2-Methylbutanoyl-CoA + CO2 + NADH + H+ (R03171, EC 1.2.1.25). Catalysed by dihydrolipoyl dehydrogenase: lpdA.
* Oxaloacetate <=> L-Aspartate. L-Aspartate + 2-Oxoglutarate <=> Oxaloacetate + L-Glutamate (R00355, EC 2.6.1.1). Catalysed by aspartate aminotransferase: AL522_00705, AL522_19485; aspartate aminotransferase: AL522_11055.
* alpha-Isopropylmalate => (2R,3S)-3-Isopropylmalate. (2R,3S)-3-Isopropylmalate <=> alpha-Isopropylmalate (R10170, EC 4.2.1.33). Catalysed by 3-isopropylmalate/(R)-2-methylmalate dehydratase large subunit: leuC; 3-isopropylmalate/(R)-2-methylmalate dehydratase small subunit: leuD.
* (2R,3S)-3-Isopropylmalate => 4-Methyl-2-oxopentanoate. (2R,3S)-3-Isopropylmalate + NAD+ <=> 4-Methyl-2-oxopentanoate + CO2 + NADH + H+ (R10052, EC 1.1.1.85). Catalysed by 3-isopropylmalate dehydrogenase: leuB.
* 4-Methyl-2-oxopentanoate <=> L-Leucine. L-Leucine + 2-Oxoglutarate <=> 4-Methyl-2-oxopentanoate + L-Glutamate (R01090, EC 2.6.1.42). Catalysed by branched-chain amino acid aminotransferase: AL522_03700.
* 4-Methyl-2-oxopentanoate => 3-Methylbutanoyl-CoA. 4-Methyl-2-oxopentanoate + CoA + NAD+ <=> 3-Methylbutanoyl-CoA + CO2 + NADH + H+ (R01651, EC 1.2.1.25). Catalysed by dihydrolipoyl dehydrogenase: lpdA.
* 2-(2'-Methylthio)ethylmalic acid <=> 3-(2'-Methylthio)ethylmalic acid (R08620, EC 4.2.1.170). Catalysed by 3-isopropylmalate/(R)-2-methylmalate dehydratase large subunit: leuC.
* Links 2-Oxo-5-methylthiopentanoic acid and Homomethionine. 2-Oxo-5-methylthiopentanoic acid + L-Amino acid <=> Homomethionine + 2-Oxo acid (R08622, EC 2.6.1.-). Catalysed by branched-chain amino acid aminotransferase: AL522_03700.
* 2-(3'-Methylthio)propylmalic acid <=> 3-(3'-Methylthio)propylmalic acid (R08624, EC 4.2.1.170). Catalysed by 3-isopropylmalate/(R)-2-methylmalate dehydratase large subunit: leuC.
* Links 2-Oxo-6-methylthiohexanoic acid and Dihomomethionine. 2-Oxo-6-methylthiohexanoic acid + L-Amino acid <=> Dihomomethionine + 2-Oxo acid (R08626, EC 2.6.1.-). Catalysed by branched-chain amino acid aminotransferase: AL522_03700.
* 2-(4'-Methylthio)butylmalic acid <=> 3-(4'-Methylthio)butylmalic acid (R08628, EC 4.2.1.170). Catalysed by 3-isopropylmalate/(R)-2-methylmalate dehydratase large subunit: leuC.
* 2-(5'-Methylthio)pentylmalic acid <=> 3-(5'-Methylthio)pentylmalic acid (R08634, EC 4.2.1.170). Catalysed by 3-isopropylmalate/(R)-2-methylmalate dehydratase large subunit: leuC.
* 2-(6'-Methylthio)hexylmalic acid <=> 3-(6'-Methylthio)hexylmalic acid (R08641, EC 4.2.1.170). Catalysed by 3-isopropylmalate/(R)-2-methylmalate dehydratase large subunit: leuC.
* 2-(7'-Methylthio)heptylmalic acid <=> 3-(7'-Methylthio)heptylmalic acid (R08645, EC 4.2.1.170). Catalysed by 3-isopropylmalate/(R)-2-methylmalate dehydratase large subunit: leuC.

## Modules complete in this genome
* Valine/isoleucine biosynthesis, pyruvate => valine / 2-oxobutanoate => isoleucine (M00019)
* Ornithine biosynthesis, glutamate => ornithine (M00028)
* Citrate cycle, first carbon oxidation, oxaloacetate => 2-oxoglutarate (M00010)
* Citrate cycle, second carbon oxidation, 2-oxoglutarate => oxaloacetate (M00011)
* Leucine biosynthesis, 2-oxoisovalerate => 2-oxoisocaproate (M00432)
* Pyruvate oxidation, pyruvate => acetyl-CoA (M00307)

## Related pathways
* Citrate cycle (TCA cycle); Arginine biosynthesis; Alanine, aspartate and glutamate metabolism; Glycine, serine and threonine metabolism; Cysteine and methionine metabolism; Valine, leucine and isoleucine biosynthesis; Lysine biosynthesis; Lysine degradation; Pyruvate metabolism; Propanoate metabolism; Methane metabolism
